One subsystem of AGORA2 Escherichia coli KTE142, a genome-scale metabolic model of Escherichia coli KTE142, version 2.01: 31 reactions and 44 genes.

reaction | equation | compartment | EC | gene rule | PMID
5-dehydro-D-gluconate reductase | 5-Dehydro-D-gluconate + H+ + NADPH ⇌ D-gluconate + NADP+ | cytosol | 1.1.1.69 | A1YU_RS03565 or WP_000998695.1 | -
Gluconate dehydratase | D-gluconate → 2-Dehydro-3-deoxy-D-gluconate + H2O | cytosol | 4.2.1.39 | WP_001273741.1 | -
gluconokinase | ATP + D-gluconate → 6-Phospho-D-gluconate + ADP + H+ | cytosol | 2.7.1.12 | (A1YU_RS08020 or A1YU_RS03555 or WP_000108330.1) or (WP_000108330.1 or A1YU_RS08020 or A1YU_RS03555) | -
6-phosphogluconate dehydratase | 6-Phospho-D-gluconate → 2-Dehydro-3-deoxy-D-gluconate 6-phosphate + H2O | cytosol | 4.2.1.12 | - | -
2-dehydro-3-deoxy-phosphogluconate aldolase | 2-Dehydro-3-deoxy-D-gluconate 6-phosphate → Glyceraldehyde 3-phosphate + Pyruvate | cytosol | 4.1.2.14 | - | -
2-Deoxy-D-ribose-5-phosphate acetaldehyde-lyase | 2-deoxy-D-ribose 5-phosphate(2-) ⇌ Acetaldehyde + Glyceraldehyde 3-phosphate | cytosol | 4.1.2.4 | A1YU_RS03080 | -
Transaldolase | Glyceraldehyde 3-phosphate + Sedoheptulose 7-phosphate ⇌ D-Erythrose 4-phosphate + D-Fructose 6-phosphate | cytosol | 2.2.1.2 | 1182722.3.1818_41.peg or 1182722.3.381_41.peg or 1182722.3.3916_41.peg | -
Sedoheptulose 1,7-bisphosphate D-glyceraldehyde-3-phosphate-lyase | Sedoheptulose 1,7-bisphosphate ⇌ Dihydroxyacetone phosphate + D-Erythrose 4-phosphate | cytosol | 4.1.2.13 | A1YU_RS10540 or A1YU_RS14490 | -
Transketolase | D-Erythrose 4-phosphate + D-xylulose 5-phosphate(2-) ⇌ D-Fructose 6-phosphate + Glyceraldehyde 3-phosphate | cytosol | 2.2.1.1 | 1182722.3.1819_42.peg or 1182722.3.2312_42.peg | -
D-xylulose-5-phosphate:thiamin diphosphate glycolaldehydetransferase | H+ + Thiamine diphosphate + D-xylulose 5-phosphate(2-) ⇌ alpha,beta-Dihydroxyethyl-ThDP + Glyceraldehyde 3-phosphate | cytosol | - | WP_001570767.1 | -
Transketolase | alpha-D-Ribose 5-phosphate + D-xylulose 5-phosphate(2-) ⇌ Glyceraldehyde 3-phosphate + Sedoheptulose 7-phosphate | cytosol | 2.2.1.1 | 1182722.3.1819_42.peg or 1182722.3.2312_42.peg | -
ATPSedoheptulose 7-phosphate 1-phosphotransferase | ATP + Sedoheptulose 7-phosphate → ADP + H+ + Sedoheptulose 1,7-bisphosphate | cytosol | 2.7.1.11 | A1YU_RS05325 | -
Phosphogluconate Dehydrogenase | 6-Phospho-D-gluconate + NADP+ → CO2 + NADPH + D-ribulose 5-phosphate(2-) | cytosol | 1.1.1.351, 1.1.1.44 | 1182722.3.1371_18.peg | -
Ribulose 5-Phosphate 3-Epimerase | D-ribulose 5-phosphate(2-) ⇌ D-xylulose 5-phosphate(2-) | cytosol | 5.1.3.1 | A1YU_RS08285 or WP_000816280.1 | -
Ribose-5-Phosphate Isomerase | alpha-D-Ribose 5-phosphate ⇌ D-ribulose 5-phosphate(2-) | cytosol | 5.3.1.6 | 1182722.3.2283_39.peg or 1182722.3.3577_40.peg | -
Deoxyribokinase | ATP + 2-deoxy-D-ribose → 2-deoxy-D-ribose 5-phosphate(2-) + ADP + H+ | cytosol | 2.7.1.15 | WP_001570515.1 or WP_001300603.1 or A1YU_RS06165 | -
2-Deoxy-D-Ribose 1-Phosphate 1, 5-Phosphomutase Ec:5.4.2.7 | 2-Deoxy-D-ribose 1-phosphate ⇌ 2-deoxy-D-ribose 5-phosphate(2-) | cytosol | 5.4.2.7 | (WP_000816471.1 or A1YU_RS03070 or WP_001570375.1) or A1YU_RS04185 | -
glucose 6-phosphate dehydrogenase | D-Glucose 6-phosphate + NADP+ → 6-phospho-D-glucono-1,5-lactone + H+ + NADPH | cytosol | - | WP_000301727.1 or A1YU_RS15980 | -
6-Phosphogluconolactonase | 6-phospho-D-glucono-1,5-lactone + H2O → 6-Phospho-D-gluconate + H+ | cytosol | 3.1.1.31 | 1182722.3.289_32.peg | -
Glucose dehydrogenase (ubiquinone-8 as acceptor), periplasmatic | D-glucose [periplasm] + H2O [periplasm] + Ubiquinone-8 [cytosol] → D-gluconate [periplasm] + H+ [periplasm] + Ubiquinol-8 [cytosol] | several | - | - | -
beta-D-Glucose:quinone 1-oxoreductase (menaquinone) | beta D-glucose + Menaquinone 8 ⇌ Gluconolactone + Menaquinol 8 | cytosol | - | 1182722.3.4033_17.peg | -
beta-D-Glucose:quinone 1-oxoreductase (ubiquinone), irreversible | beta D-glucose + Ubiquinone-8 → Gluconolactone + Ubiquinol-8 | cytosol | - | 1182722.3.4033_17.peg | -
ATP:Sedoheptulose 1-Phosphotransferase | Sedoheptulose + ATP ⇌ Sedoheptulose 1-phosphate + ADP + H+ | cytosol | 2.7.1.3 | A1YU_RS05035 | -
L-idonate 5-dehydrogenase | 5-Dehydro-D-gluconate + H+ + NADH ⇌ L-Idonate + NAD+ | cytosol | 1.1.1.264 | (WP_001197416.1 or A1YU_RS03560) or (A1YU_RS03560 or WP_001197416.1) | -
L-indonate 5-dehydrogenase (NADP) | 5-Dehydro-D-gluconate + H+ + NADPH → L-Idonate + NADP+ | cytosol | 1.1.1.264 | (A1YU_RS03560 or WP_001197416.1) or (A1YU_RS03560 or WP_001197416.1) | -
Phosphopentomutase | alpha-D-Ribose 1-phosphate ⇌ alpha-D-Ribose 5-phosphate | cytosol | 5.4.2.-, 5.4.2.2, 5.4.2.7 | (WP_000816471.1 or A1YU_RS03070 or WP_001570375.1) or (WP_000775792.1 or A1YU_RS18630) or A1YU_RS04185 | -
Phosphoribosylpyrophosphate Synthetase | ATP + alpha-D-Ribose 5-phosphate ⇌ AMP + H+ + 5-Phospho-alpha-D-ribose 1-diphosphate | cytosol | 2.7.6.1 | A1YU_RS19175 or WP_001298109.1 | -
Ribokinase | ATP + D-ribose → ADP + H+ + alpha-D-Ribose 5-phosphate | cytosol | 2.7.1.15 | WP_001570515.1 or WP_001300603.1 or A1YU_RS06165 | -
D-Ribulokinase | ATP + D-ribulose → ADP + H+ + D-ribulose 5-phosphate(2-) | cytosol | 2.7.1.47 | (A1YU_RS02660 or WP_000951787.1) or (WP_001195605.1 or A1YU_RS14460) | -
L-ribulokinase (L-ribulose) | ATP + L-Ribulose → ADP + H+ + L-Ribulose 5-phosphate | cytosol | 2.7.1.16 | WP_000951787.1 or A1YU_RS02660 | -
Xylulokinase | ATP + D-xylulose → ADP + H+ + D-xylulose 5-phosphate(2-) | cytosol | 2.7.1.17 | A1YU_RS07370 | -

Genes: A1YU_RS03565, WP_000998695.1, WP_001570515.1, WP_001300603.1, A1YU_RS06165, A1YU_RS03080, A1YU_RS10540, A1YU_RS14490, WP_000301727.1, A1YU_RS15980, WP_001273741.1, 1182722.3.1371_18.peg, A1YU_RS08020, A1YU_RS03555, WP_000108330.1, 1182722.3.4033_17.peg, A1YU_RS05035, WP_001197416.1, A1YU_RS03560, A1YU_RS05325, 1182722.3.289_32.peg, WP_000816471.1, A1YU_RS03070, WP_001570375.1, WP_000775792.1, A1YU_RS18630, A1YU_RS04185, A1YU_RS19175, WP_001298109.1, A1YU_RS02660, WP_000951787.1, WP_001195605.1, A1YU_RS14460, A1YU_RS08285, WP_000816280.1, 1182722.3.2283_39.peg, 1182722.3.3577_40.peg, 1182722.3.1818_41.peg, 1182722.3.381_41.peg, 1182722.3.3916_41.peg, WP_001570767.1, 1182722.3.1819_42.peg, 1182722.3.2312_42.peg, A1YU_RS07370

Subsystem: Pentose phosphate pathway